Metabolic pathways - Acidovorax carolinensis P4 (part 4 of 5)
KEGG pathway acip01100
Organism: Acidovorax carolinensis P4 (Prokaryotes > Bacteria > Betaproteobacteria > Acidovorax)
Projected from a reference pathway through KEGG orthologs, so not all of it need apply to this organism.
Only part of this genome's gene assignments is listed here.

[Further reactions]
* 1-Dephospho-KDO2-lipid A <=> 1-PEtN-KDO2-lipid A. Phosphatidylethanolamine + 1-Dephospho-KDO2-lipid A <=> Diacylglycerol + 1-PEtN-KDO2-lipid A (R12202, EC 2.7.8.43). Catalysed by lipid A ethanolaminephosphotransferase: CBP36_06700.
* L-Serine <=> Pyruvate. L-Serine <=> Pyruvate + Ammonia (R00220, EC 4.3.1.17, 4.3.1.19). Catalysed by L-serine dehydratase: CBP36_07415; threonine dehydratase: CBP36_03570.
* 3-Aminopropanal <=> beta-Alanine. 3-Aminopropanal + NAD+ + H2O <=> beta-Alanine + NADH + H+ (R00904, EC 1.2.1.3). Catalysed by aldehyde dehydrogenase (NAD+): CBP36_12630.
* UTP <=> CTP. ATP + UTP + Ammonia <=> ADP + Orthophosphate + CTP (R00571, EC 6.3.4.2). Catalysed by CTP synthase: pyrG (CBP36_13600).
* UTP <=> CTP. ATP + UTP + L-Glutamine + H2O <=> ADP + Orthophosphate + CTP + L-Glutamate (R00573, EC 6.3.4.2). Catalysed by CTP synthase: pyrG.
* 1D-myo-Inositol 3-phosphate <=> myo-Inositol. 1D-myo-Inositol 3-phosphate + H2O <=> myo-Inositol + Orthophosphate (R01187, EC 3.1.3.25). Catalysed by myo-inositol-1(or 4)-monophosphatase: CBP36_06400.
* N4-Acetylaminobutanal <=> 4-Acetamidobutanoate. N4-Acetylaminobutanal + NAD+ + H2O <=> 4-Acetamidobutanoate + NADH + H+ (R05050, EC 1.2.1.3). Catalysed by aldehyde dehydrogenase (NAD+): CBP36_12630.
* Sulfate <=> Adenylyl sulfate. ATP + Sulfate <=> Diphosphate + Adenylyl sulfate (R00529, EC 2.7.7.4). Catalysed by sulfate adenylyltransferase subunit 1: CBP36_11335.
* (R)-2-Methylmalate <=> 2-Methylmaleate. (R)-2-Methylmalate <=> 2-Methylmaleate + H2O (R03896, EC 4.2.1.35). Catalysed by 3-isopropylmalate/(R)-2-methylmalate dehydratase small subunit: CBP36_14225.
* 2-Methylmaleate <=> D-erythro-3-Methylmalate. 2-Methylmaleate + H2O <=> D-erythro-3-Methylmalate (R03898, EC 4.2.1.35). Catalysed by 3-isopropylmalate/(R)-2-methylmalate dehydratase small subunit: CBP36_14225.
* D-erythro-3-Methylmalate <=> 2-Oxobutanoate. 2-Oxobutanoate + CO2 + NADH + H+ <=> D-erythro-3-Methylmalate + NAD+ (R00994, EC 1.1.1.85). Catalysed by 3-isopropylmalate dehydrogenase: CBP36_14230.
* 2,5-Dioxopentanoate <=> 2-Oxoglutarate. 2,5-Dioxopentanoate + NADP+ + H2O <=> 2-Oxoglutarate + NADPH + H+ (R00264, EC 1.2.1.3). Catalysed by aldehyde dehydrogenase (NAD+): CBP36_12630.
* 3-(Methylthio)propanoyl-CoA <=> 3-(Methylthio)acryloyl-CoA. 3-(Methylthio)propanoyl-CoA + Acceptor <=> 3-(Methylthio)acryloyl-CoA + Reduced acceptor (R11130, EC 1.3.99.41). Catalysed by 3-(methylsulfanyl)propanoyl-CoA dehydrogenase: CBP36_06665.
* Phenylpyruvate <=> L-Phenylalanine. L-Phenylalanine + 2-Oxoglutarate <=> Phenylpyruvate + L-Glutamate (R00694, EC 2.6.1.57, 2.6.1.9). Catalysed by histidinol-phosphate aminotransferase: CBP36_08320, CBP36_15670; aromatic-amino-acid transaminase: CBP36_10135.
* Succinate semialdehyde <=> Succinate. Succinate semialdehyde + NAD+ + H2O <=> Succinate + NADH + H+ (R00713, EC 1.2.1.16). Catalysed by succinate-semialdehyde dehydrogenase / glutarate-semialdehyde dehydrogenase: CBP36_00910, gabD.
* Succinate semialdehyde <=> Succinate. Succinate semialdehyde + NADP+ + H2O <=> Succinate + NADPH + H+ (R00714, EC 1.2.1.16, 1.2.1.79). Catalysed by succinate-semialdehyde dehydrogenase / glutarate-semialdehyde dehydrogenase: CBP36_00910, gabD.
* Prephenate <=> L-Arogenate. Oxaloacetate + L-Arogenate <=> L-Aspartate + Prephenate (R01731, EC 2.6.1.57). Catalysed by aromatic-amino-acid transaminase: CBP36_10135.
* 4,5-Dihydroxyphthalate <=> 3,4-Dihydroxybenzoate. 4,5-Dihydroxyphthalate <=> 3,4-Dihydroxybenzoate + CO2 (R01635, EC 4.1.1.55). Catalysed by 4,5-dihydroxyphthalate decarboxylase: CBP36_05975.
* Siroheme <=> 12,18-Didecarboxysiroheme. Siroheme <=> 12,18-Didecarboxysiroheme + 2 CO2 (R12000, EC 4.1.1.111). Catalysed by siroheme decarboxylase: CBP36_02755.
* Hexadecanoic acid <=> Palmitoyl-CoA. ATP + Hexadecanoic acid + CoA <=> AMP + Palmitoyl-CoA + Diphosphate (R01280, EC 6.2.1.3). Catalysed by long-chain-fatty-acid---CoA ligase: CBP36_02490, CBP36_09385, CBP36_18010.
* Ubiquinone + NADH + H+ => Ubiquinol + NAD+. Ubiquinone + NADH + H+ + 4 H+ <=> Ubiquinol + NAD+ + 4 H+ (R11945, EC 7.1.1.2). Catalysed by NADH-quinone oxidoreductase subunit G: CBP36_13900.
* D-Ribose 5-phosphate <=> 5-Phospho-alpha-D-ribose 1-diphosphate. ATP + D-Ribose 5-phosphate <=> AMP + 5-Phospho-alpha-D-ribose 1-diphosphate (R01049, EC 2.7.6.1). Catalysed by ribose-phosphate pyrophosphokinase: CBP36_09740.
* 2-Oxoadipate <=> Glutaryl-CoA. 2-Oxoadipate + CoA + NAD+ <=> Glutaryl-CoA + CO2 + NADH + H+ (R01933, EC 1.2.1.-). Catalysed by dihydrolipoyl dehydrogenase: CBP36_08825, CBP36_09805, CBP36_10210; 2-oxoglutarate dehydrogenase E2 component (dihydrolipoamide succinyltransferase): CBP36_08820.
* (2S)-3-Sulfolactaldehyde <=> (2S)-2,3-Dihydroxypropane-1-sulfonate. (2S)-2,3-Dihydroxypropane-1-sulfonate + NAD+ <=> (2S)-3-Sulfolactaldehyde + NADH + H+ (R10719, EC 1.1.1.373). Catalysed by 4-hydroxybutyrate dehydrogenase / sulfolactaldehyde 3-reductase: CBP36_00930.
* Malonyl-[acyl-carrier protein] + Hexadecanoyl-[acp] <=> 3-Oxostearoyl-[acp]. Hexadecanoyl-[acp] + Malonyl-[acyl-carrier protein] <=> 3-Oxostearoyl-[acp] + Acyl-carrier protein + CO2 (R07762, EC 2.3.1.41). Catalysed by 3-oxoacyl-[acyl-carrier-protein] synthase I: CBP36_02915.
* 3-Oxostearoyl-[acp] <=> (3R)-3-Hydroxyoctadecanoyl-[acyl-carrier protein]. 3-Oxostearoyl-[acp] + NADPH + H+ <=> (3R)-3-Hydroxyoctadecanoyl-[acyl-carrier protein] + NADP+ (R07763, EC 1.1.1.100). Catalysed by 3-oxoacyl-[acyl-carrier protein] reductase: fabG, CBP36_16760.
* Retinol <=> Retinal. Retinol + NAD+ <=> Retinal + NADH + H+ (R02124, EC 1.1.1.1). Catalysed by S-(hydroxymethyl)glutathione dehydrogenase / alcohol dehydrogenase: CBP36_06710.
* Acetyl-CoA <=> Malonyl-CoA. Malonyl-CoA <=> Acetyl-CoA + CO2 (R00233, EC 4.1.1.9). Catalysed by malonyl-CoA decarboxylase: CBP36_08150.
* Acetoacetyl-CoA <=> Acetoacetate. Succinyl-CoA + Acetoacetate <=> Succinate + Acetoacetyl-CoA (R00410, EC 2.8.3.5). Catalysed by 3-oxoacid CoA-transferase subunit A: CBP36_10520; 3-oxoacid CoA-transferase subunit B: CBP36_10515.
* Acetoacetyl-CoA <=> Acetoacetate. ATP + Acetoacetate + CoA <=> AMP + Diphosphate + Acetoacetyl-CoA (R01357, EC 6.2.1.16). Catalysed by acetoacetyl-CoA synthetase: CBP36_00355.
* Acetoacetyl-CoA <=> (S)-3-Hydroxybutanoyl-CoA. (S)-3-Hydroxybutanoyl-CoA + NADP+ <=> Acetoacetyl-CoA + NADPH + H+ (R01976, EC 1.1.1.157). Catalysed by 3-hydroxybutyryl-CoA dehydrogenase: CBP36_02560, CBP36_11390, CBP36_16205.
* (R)-3-Hydroxybutanoyl-CoA <=> Poly-beta-hydroxybutyrate. n (R)-3-Hydroxybutanoyl-CoA <=> Poly-beta-hydroxybutyrate + n CoA (R04254, EC 2.3.1.304). Catalysed by poly[(R)-3-hydroxyalkanoate] polymerase subunit PhaC: CBP36_09300, CBP36_17625.
* Poly-beta-hydroxybutyrate <=> (R)-3-((R)-3-Hydroxybutanoyloxy)butanoate. Poly-beta-hydroxybutyrate + H2O <=> Poly[(R)-3-hydroxybutanoate]x + (R)-3-((R)-3-Hydroxybutanoyloxy)butanoate (R05118, EC 3.1.1.75). Catalysed by poly(3-hydroxybutyrate) depolymerase: CBP36_09365.
* (R)-3-((R)-3-Hydroxybutanoyloxy)butanoate <=> (R)-3-Hydroxybutanoate. (R)-3-((R)-3-Hydroxybutanoyloxy)butanoate + H2O <=> 2 (R)-3-Hydroxybutanoate (R00048, EC 3.1.1.22). Catalysed by hydroxybutyrate-dimer hydrolase: CBP36_07280.
* 3-Oxopropanoate <=> beta-Alanine. L-Alanine + 3-Oxopropanoate <=> Pyruvate + beta-Alanine (R00907, EC 2.6.1.18). Catalysed by beta-alanine--pyruvate transaminase: CBP36_18275.
* Propanoyl-CoA <=> Propanoyl phosphate. Propanoyl-CoA + Orthophosphate <=> Propanoyl phosphate + CoA (R00921, EC 2.3.1.8). Catalysed by phosphate acetyltransferase: CBP36_17650.
* Methylmalonate <=> (R)-Methylmalonyl-CoA. Methylmalonate + CoA + ATP <=> (R)-Methylmalonyl-CoA + AMP + Diphosphate (R03383, EC 6.2.1.-). Catalysed by malonyl-CoA/methylmalonyl-CoA synthetase: CBP36_08165.
* Propanoyl-CoA <=> 2-Methylacetoacetyl-CoA. Propanoyl-CoA + Acetyl-CoA <=> CoA + 2-Methylacetoacetyl-CoA (R00927, EC 2.3.1.16). Catalysed by acetyl-CoA acyltransferase: CBP36_11565, CBP36_00730, CBP36_03140.
* L-Glutamate <=> L-Glutamine. L-Glutamine + H2O <=> L-Glutamate + Ammonia (R00256, EC 6.3.5.5). Catalysed by carbamoyl-phosphate synthase large subunit: carB; carbamoyl-phosphate synthase small subunit: CBP36_12940.
* L-Glutamate <=> D-Glutamate (R00260, EC 5.1.1.3). Catalysed by glutamate racemase: CBP36_08070.
* 2-Oxoglutarate <=> L-Glutamate. 2 L-Glutamate + NADP+ <=> L-Glutamine + 2-Oxoglutarate + NADPH + H+ (R00114, EC 1.4.1.13). Catalysed by glutamate synthase (NADPH) large chain: CBP36_15755; glutamate synthase (NADPH) small chain: gltD.
* L-Glutamate <=> (S)-1-Pyrroline-5-carboxylate. (S)-1-Pyrroline-5-carboxylate + NAD+ + 2 H2O <=> L-Glutamate + NADH + H+ (R00707, EC 1.2.1.88). Catalysed by RHH-type transcriptional regulator, proline utilization regulon repressor / proline dehydrogenase / delta 1-pyrroline-5-carboxylate dehydrogenase: putA.
* 2-Oxoglutarate <=> L-Glutamate. L-Glutamate + NAD+ + H2O <=> 2-Oxoglutarate + Ammonia + NADH + H+ (R00243, EC 1.4.1.3). Catalysed by glutamate dehydrogenase (NAD(P)+): CBP36_00775.
* Glyoxylate <=> Glycolate. Glycolate + NADP+ <=> Glyoxylate + NADPH + H+ (R00465, EC 1.1.1.79). Catalysed by glyoxylate/hydroxypyruvate/2-ketogluconate reductase: CBP36_08645; glyoxylate/hydroxypyruvate reductase: CBP36_16220.
* L-erythro-4-Hydroxyglutamate <=> L-1-Pyrroline-3-hydroxy-5-carboxylate. L-1-Pyrroline-3-hydroxy-5-carboxylate + NAD+ + 2 H2O <=> L-erythro-4-Hydroxyglutamate + NADH + H+ (R04444, EC 1.2.1.88). Catalysed by RHH-type transcriptional regulator, proline utilization regulon repressor / proline dehydrogenase / delta 1-pyrroline-5-carboxylate dehydrogenase: putA.
* L-erythro-4-Hydroxyglutamate <=> L-1-Pyrroline-3-hydroxy-5-carboxylate. L-1-Pyrroline-3-hydroxy-5-carboxylate + NADP+ + 2 H2O <=> L-erythro-4-Hydroxyglutamate + NADPH + H+ (R04445, EC 1.2.1.88). Catalysed by RHH-type transcriptional regulator, proline utilization regulon repressor / proline dehydrogenase / delta 1-pyrroline-5-carboxylate dehydrogenase: putA.
* L-erythro-4-Hydroxyglutamate <=> L-4-Hydroxyglutamate semialdehyde. L-erythro-4-Hydroxyglutamate + NADH + H+ <=> L-4-Hydroxyglutamate semialdehyde + NAD+ + H2O (R05051, EC 1.2.1.88). Catalysed by RHH-type transcriptional regulator, proline utilization regulon repressor / proline dehydrogenase / delta 1-pyrroline-5-carboxylate dehydrogenase: putA.
* Glyoxylate <=> Glycolate. Glycolate + Acceptor <=> Glyoxylate + Reduced acceptor (R00476, EC 1.1.99.14). Catalysed by glycolate dehydrogenase FAD-linked subunit: CBP36_02155; glycolate dehydrogenase FAD-binding subunit: CBP36_00970; glycolate dehydrogenase iron-sulfur subunit: CBP36_00980.
* D-Threonine <=> Glycine. D-Threonine <=> Glycine + Acetaldehyde (R08195, EC 4.1.2.42). Catalysed by D-threonine aldolase: CBP36_02780.
* Pyruvate <=> (S)-Lactate. (S)-Lactate + 2 Ferricytochrome c <=> Pyruvate + 2 Ferrocytochrome c + 2 H+ (R00196, EC 1.1.2.3). Catalysed by L-lactate dehydrogenase (cytochrome): lldD (CBP36_14470).
* Acetate <=> Acetyl-CoA. ATP + Acetate + CoA <=> ADP + Acetyl-CoA + Orthophosphate (R00229, EC 6.2.1.13). Catalysed by acetate---CoA ligase (ADP-forming): CBP36_00965, CBP36_16710.
* Acetate <=> Acetyl adenylate. ATP + Acetate <=> Diphosphate + Acetyl adenylate (R00316, EC 6.2.1.1). Catalysed by acetyl-CoA synthetase: CBP36_08105.
* Acetyl adenylate <=> Acetyl-CoA. Acetyl adenylate + CoA <=> AMP + Acetyl-CoA (R00236, EC 6.2.1.1). Catalysed by acetyl-CoA synthetase: CBP36_08105.
* Acetaldehyde <=> Acetate. Acetaldehyde + NAD+ + H2O <=> Acetate + NADH + H+ (R00710, EC 1.2.1.3). Catalysed by aldehyde dehydrogenase (NAD+): CBP36_12630; alcohol / (R,R)-butanediol / aldehyde dehydrogenase: CBP36_06420.
* Acetaldehyde <=> Acetate. Acetaldehyde + NADP+ + H2O <=> Acetate + NADPH + H+ (R00711, EC 1.2.1.-). Catalysed by aldehyde dehydrogenase: CBP36_05815.
* Pyruvate <=> (R)-Lactate. (R)-Lactate + 2 Ferricytochrome c <=> Pyruvate + 2 Ferrocytochrome c + 2 H+ (R00197, EC 1.1.2.4). Catalysed by D-lactate dehydrogenase (cytochrome): CBP36_00320.
* Pyruvate <=> Acetyl-CoA. Pyruvate + CoA + NAD+ <=> Acetyl-CoA + CO2 + NADH + H+ (R00209, EC 1.2.1.104). Catalysed by pyruvate dehydrogenase E1 component: CBP36_09815; dihydrolipoyl dehydrogenase: CBP36_08825, CBP36_09805, CBP36_10210; pyruvate dehydrogenase E2 component (dihydrolipoyllysine-residue acetyltransferase): CBP36_09810.
* Pyruvate <=> (R)-Lactate. (R)-Lactate + NAD+ <=> Pyruvate + NADH + H+ (R00704, EC 1.1.1.28). Catalysed by D-lactate dehydrogenase: CBP36_07740.
* Pyruvate <=> L-Cysteine. L-Cysteine + H2O <=> Hydrogen sulfide + Pyruvate + Ammonia (R00782, EC 4.4.1.13). Catalysed by cysteine-S-conjugate beta-lyase: CBP36_10365.
* L-Cystine <=> Thiocysteine. L-Cystine + H2O <=> Pyruvate + Ammonia + Thiocysteine (R02408, EC 4.4.1.13). Catalysed by cysteine-S-conjugate beta-lyase: CBP36_10365.
* D-Alanine <=> D-Alanyl-D-alanine. ATP + 2 D-Alanine <=> ADP + Orthophosphate + D-Alanyl-D-alanine (R01150, EC 6.3.2.4). Catalysed by D-alanine-D-alanine ligase: CBP36_03465.
* Pyruvate <=> Mercaptopyruvate. Mercaptopyruvate + Thioredoxin <=> Hydrogen sulfide + Pyruvate + Thioredoxin disulfide (R03105, EC 2.8.1.2). Catalysed by thiosulfate/3-mercaptopyruvate sulfurtransferase: CBP36_06140.
* L-Cysteine + [Enzyme]-cysteine <=> [Enzyme]-S-sulfanylcysteine. [Enzyme]-cysteine + L-Cysteine <=> [Enzyme]-S-sulfanylcysteine + L-Alanine (R07460, EC 2.8.1.7). Catalysed by cysteine desulfurase: CBP36_10120.
* Methylglyoxal <=> Hydroxyacetone. Methylglyoxal + NADPH + H+ <=> Hydroxyacetone + NADP+ (R02528, EC 1.1.1.-). Catalysed by NADP-dependent alcohol dehydrogenase: CBP36_02285.
* Phosphoenolpyruvate <=> Pyruvate. Nucleoside triphosphate + Pyruvate <=> NDP + Phosphoenolpyruvate (R02320, EC 2.7.1.40). Catalysed by pyruvate kinase: CBP36_18045.
* 2-Oxoglutarate <=> Succinyl-CoA. 2-Oxoglutarate + CoA + NAD+ <=> Succinyl-CoA + CO2 + NADH + H+ (R08549, EC 1.2.1.105). Catalysed by 2-oxoglutarate dehydrogenase E1 component: CBP36_08815; dihydrolipoyl dehydrogenase: CBP36_08825, CBP36_09805, CBP36_10210; 2-oxoglutarate dehydrogenase E2 component (dihydrolipoamide succinyltransferase): CBP36_08820.
* (3S)-Citramalyl-CoA <=> (S)-2-Methylmalate. Succinyl-CoA + (S)-2-Methylmalate <=> Succinate + (3S)-Citramalyl-CoA (R03154, EC 2.8.3.22). Catalysed by itaconate CoA-transferase: CBP36_00665.
* Succinate semialdehyde <=> 2,4-Dihydroxyhept-2-enedioate. Succinate semialdehyde + Pyruvate <=> 2,4-Dihydroxyhept-2-enedioate (R01647, EC 4.1.2.52). Catalysed by 4-hydroxy-2-oxoheptanedioate aldolase: CBP36_20445.
* 4-Hydroxybutanoic acid <=> Succinate semialdehyde. 4-Hydroxybutanoic acid + NAD+ <=> Succinate semialdehyde + NADH + H+ (R01644, EC 1.1.1.61). Catalysed by 4-hydroxybutyrate dehydrogenase: CBP36_11490; 4-hydroxybutyrate dehydrogenase / sulfolactaldehyde 3-reductase: CBP36_00930.
* 2-Hydroxy-2,4-pentadienoate <=> 2-Hydroxy-6-oxonona-2,4-diene-1,9-dioate. 2-Hydroxy-2,4-pentadienoate + Succinate <=> 2-Hydroxy-6-oxonona-2,4-diene-1,9-dioate + H2O (R02603, EC 3.7.1.14). Catalysed by 2-hydroxy-6-oxonona-2,4-dienedioate hydrolase: CBP36_07010, CBP36_10190.
* 2-Hydroxy-2,4-pentadienoate <=> 2-Hydroxy-6-oxoocta-2,4,7-trienoate. 2-Hydroxy-6-oxoocta-2,4,7-trienoate + H2O <=> 2-Hydroxy-2,4-pentadienoate + Acrylic acid (R05362, EC 3.7.1.9). Catalysed by 2-hydroxymuconate-semialdehyde hydrolase: CBP36_01195, CBP36_05920.
* 2-Hydroxy-6-oxoocta-2,4,7-trienoate <=> 3-Vinylcatechol. 3-Vinylcatechol + Oxygen <=> 2-Hydroxy-6-oxoocta-2,4,7-trienoate (R05404, EC 1.13.11.2). Catalysed by catechol 2,3-dioxygenase: CBP36_01170.
* 2-Methylpropanoyl-CoA <=> 2-Methylprop-2-enoyl-CoA. 2-Methylpropanoyl-CoA + Acceptor <=> 2-Methylprop-2-enoyl-CoA + Reduced acceptor (R02661, EC 1.3.8.1, 1.3.8.7). Catalysed by butyryl-CoA dehydrogenase: CBP36_16280; acyl-CoA dehydrogenase: CBP36_00380, CBP36_00660, CBP36_09615, CBP36_11410, CBP36_16700, CBP36_17070, CBP36_18220.
* 2-Methylprop-2-enoyl-CoA <=> (S)-3-Hydroxyisobutyryl-CoA. 2-Methylprop-2-enoyl-CoA + H2O <=> (S)-3-Hydroxyisobutyryl-CoA (R04224, EC 4.2.1.17). Catalysed by enoyl-CoA hydratase: CBP36_04050.
* (S)-3-Hydroxyisobutyrate <=> (S)-Methylmalonate semialdehyde. (S)-3-Hydroxyisobutyrate + NAD+ <=> (S)-Methylmalonate semialdehyde + NADH + H+ (R05066, EC 1.1.1.31). Catalysed by 3-hydroxyisobutyrate dehydrogenase: CBP36_02120, CBP36_09160, CBP36_18380.
* (S)-Methylmalonate semialdehyde <=> Propanoyl-CoA. (S)-Methylmalonate semialdehyde + CoA + NAD+ <=> Propanoyl-CoA + CO2 + NADH + H+ (R00935, EC 1.2.1.27). Catalysed by malonate-semialdehyde dehydrogenase (acetylating) / methylmalonate-semialdehyde dehydrogenase: CBP36_09180, CBP36_13035.
* (S)-Methylmalonate semialdehyde <=> Methylmalonate. (S)-Methylmalonate semialdehyde + NAD+ + H2O <=> Methylmalonate + NADH + H+ (R03869, EC 1.2.1.3). Catalysed by aldehyde dehydrogenase (NAD+): CBP36_12630.
* (S)-Methylmalonate semialdehyde <=> L-3-Aminoisobutanoate. L-Alanine + (S)-Methylmalonate semialdehyde <=> Pyruvate + L-3-Aminoisobutanoate (R04187, EC 2.6.1.18). Catalysed by beta-alanine--pyruvate transaminase: CBP36_18275.
* (9Z,12Z,15Z)-Octadecatrienoic acid <=> Phosphatidylcholine. Phosphatidylcholine + H2O <=> 1-Acyl-sn-glycero-3-phosphocholine + (9Z,12Z,15Z)-Octadecatrienoic acid (R07859, EC 3.1.1.4). Catalysed by phospholipase A1/A2: CBP36_16915.
* (9Z,12Z,15Z)-Octadecatrienoic acid <=> Phosphatidylcholine. Phosphatidylcholine + H2O <=> 2-Acyl-sn-glycero-3-phosphocholine + (9Z,12Z,15Z)-Octadecatrienoic acid (R07860, EC 3.1.1.32). Catalysed by phospholipase A1/A2: CBP36_16915.
* D-Phenylalanine <=> Phenylpyruvate. D-Phenylalanine + H2O + Quinone <=> Phenylpyruvate + Ammonia + Hydroquinone (R01374, EC 1.4.5.1). Catalysed by D-amino-acid dehydrogenase: CBP36_00465, CBP36_13030, CBP36_17000.
* Phenylpyruvate <=> 2-Hydroxyphenylacetate. Phenylpyruvate + Oxygen <=> 2-Hydroxyphenylacetate + CO2 (R01372, EC 1.13.11.27). Catalysed by 4-hydroxyphenylpyruvate dioxygenase: CBP36_02875.
* 2,5-Dihydroxybenzoate <=> Maleylpyruvate. 2,5-Dihydroxybenzoate + Oxygen <=> Maleylpyruvate (R02656, EC 1.13.11.4). Catalysed by gentisate 1,2-dioxygenase: CBP36_05795.
* 3-Fumarylpyruvate <=> Fumarate + Pyruvate. 3-Fumarylpyruvate + H2O <=> Fumarate + Pyruvate (R01085, EC 3.7.1.20). Catalysed by fumarylpyruvate hydrolase: CBP36_09275.
* L-Phenylalanine <=> 2-Phenylacetamide. L-Phenylalanine + Oxygen <=> 2-Phenylacetamide + CO2 (R00698, EC 1.11.1.21). Catalysed by catalase-peroxidase: CBP36_10535.
* L-Phenylalanine <=> L-Tyrosine. Tetrahydrobiopterin + L-Phenylalanine + Oxygen <=> Dihydrobiopterin + L-Tyrosine + H2O (R01795, EC 1.14.16.1). Catalysed by phenylalanine-4-hydroxylase: CBP36_02870.
* 4-Coumaryl alcohol <=> p-Hydroxyphenyl lignin (R04007, EC 1.11.1.21). Catalysed by catalase-peroxidase: CBP36_10535.
* Coniferyl alcohol <=> Guaiacyl lignin (R02596, EC 1.11.1.21). Catalysed by catalase-peroxidase: CBP36_10535.
* Sinapyl alcohol <=> Syringyl lignin (R03919, EC 1.11.1.21). Catalysed by catalase-peroxidase: CBP36_10535.
* Itaconate <=> Itaconyl-CoA. ATP + Itaconate + CoA <=> ADP + Orthophosphate + Itaconyl-CoA (R02404, EC 6.2.1.5). Catalysed by succinyl-CoA synthetase alpha subunit: CBP36_18720; succinyl-CoA synthetase beta subunit: CBP36_18725.
* Itaconate <=> Itaconyl-CoA. Succinyl-CoA + Itaconate <=> Succinate + Itaconyl-CoA (R02407, EC 2.8.3.-). Catalysed by itaconate CoA-transferase: CBP36_00665.
* GTP <=> Guanosine 3'-diphosphate 5'-triphosphate. ATP + GTP <=> AMP + Guanosine 3'-diphosphate 5'-triphosphate (R00429, EC 2.7.6.5). Catalysed by GTP pyrophosphokinase: CBP36_08515; GTP diphosphokinase / guanosine-3',5'-bis(diphosphate) 3'-diphosphatase: CBP36_15075; GTP pyrophosphokinase: CBP36_09370.
* Guanosine 3',5'-bis(diphosphate) <=> GDP. Guanosine 3',5'-bis(diphosphate) + H2O <=> GDP + Diphosphate (R00336, EC 3.1.7.2). Catalysed by GTP diphosphokinase / guanosine-3',5'-bis(diphosphate) 3'-diphosphatase: CBP36_15075.
* GDP <=> GTP. GTP + Pyruvate <=> GDP + Phosphoenolpyruvate (R00430, EC 2.7.1.40). Catalysed by pyruvate kinase: CBP36_18045.
* Xanthosine 5'-phosphate <=> Xanthosine. Xanthosine 5'-phosphate + H2O <=> Xanthosine + Orthophosphate (R02719, EC 3.1.3.5). Catalysed by 5'/3'-nucleotidase: CBP36_13350.
* dGTP <=> Deoxyguanosine. dGTP + H2O <=> Deoxyguanosine + Triphosphate (R01856, EC 3.1.5.1). Catalysed by dGTPase: CBP36_15775.
* Deoxyguanosine <=> dGMP. dGMP + H2O <=> Deoxyguanosine + Orthophosphate (R01968, EC 3.1.3.5, 3.1.3.89). Catalysed by 5'/3'-nucleotidase: CBP36_13350; 5'-nucleotidase: CBP36_21610.
* Tetrahydrofolate <=> 10-Formyltetrahydrofolate. 10-Formyltetrahydrofolate + H2O <=> Formate + Tetrahydrofolate (R00944, EC 3.5.1.10). Catalysed by formyltetrahydrofolate deformylase: CBP36_02165.
* L-Methionine <=> Methanethiol. O-Acetyl-L-homoserine + Methanethiol <=> L-Methionine + Acetate (R00651, EC 2.5.1.49). Catalysed by O-acetylhomoserine (thiol)-lyase: CBP36_08885, CBP36_11470, CBP36_13105, CBP36_16850.
* Thiosulfate <=> Sulfite. Thiosulfate + Cyanide ion <=> Sulfite + Thiocyanate (R01931, EC 2.8.1.1). Catalysed by thiosulfate/3-mercaptopyruvate sulfurtransferase: CBP36_06140.
* P1,P4-Bis(5'-adenosyl)tetraphosphate <=> ADP. P1,P4-Bis(5'-adenosyl)tetraphosphate + H2O <=> 2 ADP (R00125, EC 3.6.1.41). Catalysed by bis(5'-nucleosyl)-tetraphosphatase (symmetrical): CBP36_05170.
* Adenosine <=> Adenine. Adenosine + Orthophosphate <=> Adenine + alpha-D-Ribose 1-phosphate (R01561, EC 2.4.2.1). Catalysed by purine-nucleoside/S-methyl-5'-thioadenosine phosphorylase / adenosine deaminase: CBP36_09290.
* dATP <=> dADP. dATP + Pyruvate <=> dADP + Phosphoenolpyruvate (R01138, EC 2.7.1.40). Catalysed by pyruvate kinase: CBP36_18045.
* dAMP <=> Deoxyadenosine. dAMP + H2O <=> Deoxyadenosine + Orthophosphate (R02088, EC 3.1.3.5, 3.1.3.89). Catalysed by 5'/3'-nucleotidase: CBP36_13350; 5'-nucleotidase: CBP36_21610.
* Hypoxanthine <=> Adenine. Adenine + H2O <=> Hypoxanthine + Ammonia (R01244, EC 3.5.4.2). Catalysed by adenine deaminase: CBP36_05055.
* Dimethylallyl diphosphate <=> tRNA containing 6-isopentenyladenosine. Dimethylallyl diphosphate + tRNA adenine <=> Diphosphate + tRNA containing 6-isopentenyladenosine (R01122, EC 2.5.1.75). Catalysed by tRNA dimethylallyltransferase: CBP36_13800.
* 3-Methyl-2-oxobutanoic acid <=> L-Valine. L-Valine + Pyruvate <=> 3-Methyl-2-oxobutanoic acid + L-Alanine (R01215, EC 2.6.1.66). Catalysed by alanine-synthesizing transaminase: CBP36_14140.
* D-Fructose 1-phosphate <=> Glycerone phosphate. D-Fructose 1-phosphate <=> Glycerone phosphate + D-Glyceraldehyde (R02568, EC 4.1.2.13). Catalysed by fructose-bisphosphate aldolase, class II: CBP36_18025.
* D-Mannose <=> D-Mannose 6-phosphate. Protein N(pi)-phospho-L-histidine + D-Mannose <=> Protein histidine + D-Mannose 6-phosphate (R02630, EC 2.7.1.191). Catalysed by mannose PTS system EIIA component: CBP36_01525.
* CMP <=> Cytidine. CMP + H2O <=> Cytidine + Orthophosphate (R00511, EC 3.1.3.5). Catalysed by 5'/3'-nucleotidase: CBP36_13350.
* Uracil <=> Cytosine. Cytosine + H2O <=> Uracil + Ammonia (R00974, EC 3.5.4.1). Catalysed by cytosine/creatinine deaminase: CBP36_08925.
* dCTP <=> dUTP. dCTP + H2O <=> dUTP + Ammonia (R02325, EC 3.5.4.13). Catalysed by dCTP deaminase: CBP36_05090.
* L-Serine <=> Dehydroalanine. L-Serine <=> Dehydroalanine + H2O (R00590, EC 4.3.1.17). Catalysed by L-serine dehydratase: CBP36_07415.
* L-Serine <=> 5,10-Methylenetetrahydromethanopterin. L-Serine + 5,6,7,8-Tetrahydromethanopterin <=> 5,10-Methylenetetrahydromethanopterin + Glycine + H2O (R09099, EC 2.1.2.1). Catalysed by glycine hydroxymethyltransferase: glyA.
* D-Glycerate <=> 2-Hydroxy-3-oxopropanoate. D-Glycerate + NAD+ <=> 2-Hydroxy-3-oxopropanoate + NADH + H+ (R01745, EC 1.1.1.60). Catalysed by 2-hydroxy-3-oxopropionate reductase: CBP36_14625.
* D-Glycerate <=> 2-Hydroxy-3-oxopropanoate. D-Glycerate + NADP+ <=> 2-Hydroxy-3-oxopropanoate + NADPH + H+ (R01747, EC 1.1.1.60). Catalysed by 2-hydroxy-3-oxopropionate reductase: CBP36_14625.
* UMP <=> Uridine. UMP + H2O <=> Uridine + Orthophosphate (R00963, EC 3.1.3.5). Catalysed by 5'/3'-nucleotidase: CBP36_13350.
* UMP <=> Uracil. UMP + Diphosphate <=> Uracil + 5-Phospho-alpha-D-ribose 1-diphosphate (R00966, EC 2.4.2.9). Catalysed by uracil phosphoribosyltransferase: CBP36_08940; pyrimidine operon attenuation protein / uracil phosphoribosyltransferase: CBP36_00995, CBP36_04195.
* Inositol 1-phosphate <=> myo-Inositol. Inositol 1-phosphate + H2O <=> myo-Inositol + Orthophosphate (R01185, EC 3.1.3.25). Catalysed by myo-inositol-1(or 4)-monophosphatase: CBP36_06400.
* 3,4-Dihydroxybenzoate <=> 4-Carboxy-2-hydroxymuconate semialdehyde. 3,4-Dihydroxybenzoate + Oxygen <=> 4-Carboxy-2-hydroxymuconate semialdehyde (R01632, EC 1.13.11.8). Catalysed by protocatechuate 4,5-dioxygenase, alpha chain: CBP36_05695, CBP36_20285; protocatechuate 4,5-dioxygenase, beta chain: CBP36_05700, CBP36_20290.
* 2-Polyprenyl-6-methoxy-1,4-benzoquinone <=> 2-Polyprenyl-3-methyl-6-methoxy-1,4-benzoquinone. 2-Polyprenyl-6-methoxy-1,4-benzoquinone + S-Adenosyl-L-methionine <=> 2-Polyprenyl-3-methyl-6-methoxy-1,4-benzoquinone + S-Adenosyl-L-homocysteine (R08774). Catalysed by demethylmenaquinone methyltransferase / 2-methoxy-6-polyprenyl-1,4-benzoquinol methylase: CBP36_15290.
* UDP-N-acetylmuramoyl-L-alanyl-D-glutamyl-6-carboxy-L-lysyl-D-alanyl-D-alanine <=> Undecaprenyl-diphospho-N-acetylmuramoyl-L-alanyl-D-glutamyl-meso-2,6-diaminopimeloyl-D-alanyl-D-alanine. UDP-N-acetylmuramoyl-L-alanyl-D-glutamyl-6-carboxy-L-lysyl-D-alanyl-D-alanine + di-trans,poly-cis-Undecaprenyl phosphate <=> UMP + Undecaprenyl-diphospho-N-acetylmuramoyl-L-alanyl-D-glutamyl-meso-2,6-diaminopimeloyl-D-alanyl-D-alanine (R05630, EC 2.7.8.13). Catalysed by phospho-N-acetylmuramoyl-pentapeptide-transferase: CBP36_03440.
* D-Glucuronolactone <=> D-Glucarate. D-Glucuronolactone + NAD+ + 2 H2O <=> D-Glucarate + NADH + H+ (R02957, EC 1.2.1.3). Catalysed by aldehyde dehydrogenase (NAD+): CBP36_12630.
* D-Glucarate <=> 5-Dehydro-4-deoxy-D-glucarate. D-Glucarate <=> 5-Dehydro-4-deoxy-D-glucarate + H2O (R02752, EC 4.2.1.40). Catalysed by glucarate dehydratase: CBP36_06355.
* 5-Dehydro-4-deoxy-D-glucarate <=> 2,5-Dioxopentanoate. 5-Dehydro-4-deoxy-D-glucarate <=> 2,5-Dioxopentanoate + H2O + CO2 (R02279, EC 4.2.1.41). Catalysed by 5-dehydro-4-deoxyglucarate dehydratase: CBP36_06345.
* D-Glucarate <=> 2-Dehydro-3-deoxy-D-glucarate. D-Glucarate <=> 2-Dehydro-3-deoxy-D-glucarate + H2O (R08056, EC 4.2.1.40). Catalysed by glucarate dehydratase: CBP36_06355.
* Indole-3-acetaldehyde <=> Indole-3-acetate. Indole-3-acetaldehyde + NAD+ + H2O <=> Indole-3-acetate + NADH + H+ (R02678, EC 1.2.1.3). Catalysed by aldehyde dehydrogenase (NAD+): CBP36_12630.
* 3-Oxoadipyl-CoA <=> 3-Oxoadipate. Succinyl-CoA + 3-Oxoadipate <=> Succinate + 3-Oxoadipyl-CoA (R02990, EC 2.8.3.6). Catalysed by 3-oxoadipate CoA-transferase, alpha subunit: CBP36_04300.
* Formylanthranilate <=> Anthranilate. Formylanthranilate + H2O <=> Formate + Anthranilate (R00988, EC 3.5.1.9). Catalysed by arylformamidase: CBP36_05210.
